Inorganic Ion Transport and Metabolism in an organism or community that the file does not name
Subsystem of iECDH10B_1368 (pascalaldo/bigg_models_data), a genome-scale metabolic model of an organism or community that the file does not name. It holds 117 reactions and 79 genes.
The model file names no subsystems; reactions are grouped by the subsystem or pathway that their identifiers have in BiGG, VMH, KEGG or MetaCyc, so a group may be only a fragment of its pathway.

1. silver transport out via proton antiport (AGt3)
   silver [cytosol] + H+ [extracellular space] -> silver [extracellular space] + H+ [cytosol]
   Genes: ECDH10B_0530 and ECDH10B_0531 and ECDH10B_0532 and ECDH10B_0533

2. aerobactin reductase (ARBTNR1)
   2 Aerobactin + FADH2 -> 2 aerobactin minus Fe3 + FAD + 2 Fe2+ + 2 H+  (cytosol)

3. aerobactin secretion (to periplasm) (ARBTNtpp)
   aerobactin minus Fe3 [cytosol] + H+ [periplasm] -> aerobactin minus Fe3 [periplasm] + H+ [cytosol]

4. iron (Fe+2) transport out via proton antiport (periplasm) (FE2t3pp)
   Fe2+ [cytosol] + H+ [periplasm] -> Fe2+ [periplasm] + H+ [cytosol]
   Genes: ECDH10B_4104

5. iron (II) transport via ABC system (periplasm) (FE2abcpp)
   ATP [cytosol] + Fe2+ [periplasm] + H2O [cytosol] -> ADP [cytosol] + Fe2+ [cytosol] + H+ [cytosol] + Phosphate [cytosol]
   Genes: ECDH10B_3584

6. iron (II) transport in via proton symport (periplasm) (FE2t2pp)
   Fe2+ [periplasm] + H+ [periplasm] -> Fe2+ [cytosol] + H+ [cytosol]
   Genes: ECDH10B_2556

7. iron (+2) transport in via permease (no H+) (FE2tpp)
   Fe2+ [periplasm] -> Fe2+ [cytosol]
   Genes: ECDH10B_3214

8. ferroxidase (FEROpp), EC 1.16.3.1
   4 Fe2+ + 4 H+ + O2 -> 4 Fe3+ + 2 H2O  (periplasm)
   Genes: ECDH10B_0103

9. iron (III) transport via ABC system (periplasm to cytoplasm) (FE3abcpp), EC 3.6.3.30
   ATP [cytosol] + Fe3+ [periplasm] + H2O [cytosol] -> ADP [cytosol] + Fe3+ [cytosol] + H+ [cytosol] + Phosphate [cytosol]

10. aerobactin reductase (ARBTNR2)
   2 Aerobactin + Reduced FMN -> 2 aerobactin minus Fe3 + 2 Fe2+ + FMN + 2 H+  (cytosol)

11. aerobactin reductase (ARBTNR3)
   2 Aerobactin + Reduced riboflavin -> 2 aerobactin minus Fe3 + 2 Fe2+ + 2 H+ + Riboflavin  (cytosol)

12. aerobactin Fe-loading reaction (spontaneous) (ARBTNexs)
   aerobactin minus Fe3 + Fe3+ -> Aerobactin  (extracellular space)
   Genes: none (spontaneous)

13. calcium (Ca+2) transport out via proton antiport (periplasm) (CA2t3pp)
   Calcium [cytosol] + H+ [periplasm] -> Calcium [periplasm] + H+ [cytosol]
   Genes: ECDH10B_1275

14. calcium / sodium antiporter (1:1) (CAt6pp)
   Calcium [cytosol] + Sodium [periplasm] <-> Calcium [periplasm] + Sodium [cytosol]
   Genes: ECDH10B_3370

15. chloride transport out via proton antiport (2:1) (periplasm) (CLt3_2pp)
   2 Chloride [periplasm] + H+ [cytosol] -> 2 Chloride [cytosol] + H+ [periplasm]
   Genes: ECDH10B_0135 or ECDH10B_1725

16. coprogen(Fe(III)) reductase (CPGNR1)
   2 coprogen + FADH2 -> 2 coprogen unloaded (no Fe(III)) + FAD + 2 Fe2+ + 2 H+  (cytosol)

17. coprogen unloaded secretion (CPGNUtpp)
   coprogen unloaded (no Fe(III)) [cytosol] + H+ [periplasm] -> coprogen unloaded (no Fe(III)) [periplasm] + H+ [cytosol]

18. coprogen unloaded secretion (extracellular) (CPGNUtex)
   coprogen unloaded (no Fe(III)) [periplasm] + H+ [periplasm] -> coprogen unloaded (no Fe(III)) [extracellular space] + H+ [cytosol]

19. coprogen Fe-loading reaction (spontaneaous) (CPGNexs)
   coprogen unloaded (no Fe(III)) + Fe3+ -> coprogen  (extracellular space)
   Genes: none (spontaneous)

20. coprogen(Fe(III)) reductase (CPGNR2)
   2 coprogen + Reduced FMN -> 2 coprogen unloaded (no Fe(III)) + 2 Fe2+ + FMN + 2 H+  (cytosol)

21. coprogen(Fe(III)) reductase (CPGNR3)
   2 coprogen + Reduced riboflavin -> 2 coprogen unloaded (no Fe(III)) + 2 Fe2+ + 2 H+ + Riboflavin  (cytosol)

22. Copper (Cu +1) ABC transporter (periplasm) (CU1abcpp), EC 3.6.3.54
   ATP [cytosol] + Cu+ [cytosol] + H2O [cytosol] -> ADP [cytosol] + Cu+ [periplasm] + H+ [cytosol] + Phosphate [cytosol]
   Genes: ECDH10B_0441

23. Cuprous Oxidase (Cu+1) (CU1Opp), EC 1.16.3
   4 Cu+ + 4 H+ + O2 -> 4 Cu2+ + 2 H2O  (periplasm)
   Genes: ECDH10B_0103

24. copper transport in via permease (no H+) (CU2tpp)
   Cu2+ [periplasm] -> Cu2+ [cytosol]
   Genes: ECDH10B_3214

25. Copper (Cu+2) ABC transporter (periplasm) (CU2abcpp), EC 3.6.3, 3.6.3.4
   ATP [cytosol] + Cu2+ [cytosol] + H2O [cytosol] -> ADP [cytosol] + Cu2+ [periplasm] + H+ [cytosol] + Phosphate [cytosol]
   Genes: ECDH10B_3643

26. Cyanide sulfurtransferase (periplasmic) (CYANSTpp), EC 2.8.1.1
   Hydrogen cyanide + Thiosulfate -> H+ + Sulfite + Thiocyanate  (periplasm)
   Genes: ECDH10B_1425

27. FMNH2-dependent monooxygenase (FDMO), EC 1.14.14.5
   Reduced FMN + Isethionic acid + O2 -> FMN + Glycolaldehyde + H2O + H+ + Sulfite  (cytosol)
   Genes: ECDH10B_1005

28. FMNH2-dependent monooxygenase (methanesulfonate) (FDMO2), EC 1.14.14.34, 1.14.14.5, 1.14.14.
   Reduced FMN + methanesulfonate + O2 -> Formaldehyde + FMN + H2O + H+ + Sulfite  (cytosol)
   Genes: ECDH10B_1005

29. FMNH2-dependent monooxygenase (ethanesulfonate) (FDMO3)
   ethanesulfonate + Reduced FMN + O2 -> Acetaldehyde + FMN + H2O + H+ + Sulfite  (cytosol)
   Genes: ECDH10B_1005

30. FMNH2-dependent monooxygenase (butanesulfonate) (FDMO4), EC 1.14.14.5
   butanesulfonate + Reduced FMN + O2 -> Butanal + FMN + H2O + H+ + Sulfite  (cytosol)
   Genes: ECDH10B_1005

31. FMNH2-dependent monooxygenase (sulfoacetate) (FDMO6)
   Reduced FMN + O2 + sulfoacetate -> FMN + Glyoxylate + H2O + H+ + Sulfite  (cytosol)
   Genes: ECDH10B_1005

32. iron transport from ferric-dicitrate via ABC system (periplasm) (FE3DCITabcpp)
   ATP [cytosol] + Fe(III)dicitrate [periplasm] + H2O [cytosol] -> ADP [cytosol] + 2 Citrate [cytosol] + Fe3+ [cytosol] + H+ [cytosol] + Phosphate [cytosol]
   Genes: ECDH10B_4488 and ECDH10B_4487 and ECDH10B_4486 and ECDH10B_4485

33. ferric 2,3-dihydroxybenzoylserine transport via ABC system (periplasm) (FE3DHBZSabcpp)
   ATP [cytosol] + ferric 2,3-dihydroxybenzoylserine [periplasm] + H2O [cytosol] -> ADP [cytosol] + ferric 2,3-dihydroxybenzoylserine [cytosol] + H+ [cytosol] + Phosphate [cytosol]
   Genes: ECDH10B_0552 and ECDH10B_0548 and ECDH10B_0550 and ECDH10B_0549

34. release of Fe(III) from ferric 2,3-dihydroxybenzoylserine (FE3DHBZR)
   ferric 2,3-dihydroxybenzoylserine -> 2,3-dihydroxybenzoylserine + Fe3+  (cytosol)

35. ferric-dicitrate transport via ABC system (periplasm) (FE3HOXabcpp)
   ATP [cytosol] + Fe(III)hydroxamate [periplasm] + H2O [cytosol] -> ADP [cytosol] + Fe(III)hydroxamate [cytosol] + H+ [cytosol] + Phosphate [cytosol]
   Genes: ECDH10B_0133 and ECDH10B_0131 and ECDH10B_0132

36. Fe(III)hydroxamate reductase (FE3HOXR1)
   FADH2 + 2 Fe(III)hydroxamate -> FAD + 2 Fe2+ + 2 Fe(III)hydoxamate, unloaded + 2 H+  (cytosol)

37. Fe(III)hydroxamate unloaded secretion (FE3HOXUtex)
   Fe(III)hydoxamate, unloaded [cytosol] + H+ [periplasm] -> Fe(III)hydoxamate, unloaded [periplasm] + H+ [cytosol]

38. Fe(III)hydroxamate unloaded secretion (extracellular) (FE3HOXUtpp)
   Fe(III)hydoxamate, unloaded [periplasm] + H+ [periplasm] -> Fe(III)hydoxamate, unloaded [extracellular space] + H+ [cytosol]

39. Fe(III) hydroxamate Fe-loading reaction (spontaneaous) (FE3HOXexs)
   Fe3+ + Fe(III)hydoxamate, unloaded -> Fe(III)hydroxamate  (extracellular space)
   Genes: none (spontaneous)

40. Fe(III)hydroxamate reductase (FE3HOXR2)
   2 Fe(III)hydroxamate + Reduced FMN -> 2 Fe2+ + 2 Fe(III)hydoxamate, unloaded + FMN + 2 H+  (cytosol)

41. Fe(III)hydroxamate reductase (FE3HOXR3)
   2 Fe(III)hydroxamate + Reduced riboflavin -> 2 Fe2+ + 2 Fe(III)hydoxamate, unloaded + 2 H+ + Riboflavin  (cytosol)

42. ferrichrome transport via ABC system (periplasm) (FECRMabcpp), EC 3.6.3.34
   ATP [cytosol] + Ferrichrome [periplasm] + H2O [cytosol] -> ADP [cytosol] + Ferrichrome [cytosol] + H+ [cytosol] + Phosphate [cytosol]
   Genes: ECDH10B_0133 and ECDH10B_0131 and ECDH10B_0132

43. Ferrichrome reductase (FECRMR1)
   FADH2 + 2 Ferrichrome -> FAD + 2 Fe2+ + 2 Ferrichrome minus Fe(III) + 2 H+  (cytosol)

44. ferrichrome (minus Fe) secretion (to periplasm) (FECRMUtpp)
   Ferrichrome minus Fe(III) [cytosol] + H+ [periplasm] -> Ferrichrome minus Fe(III) [periplasm] + H+ [cytosol]

45. ferrichrome (minus Fe) secretion (to extracellular) (FECRMUtex)
   Ferrichrome minus Fe(III) [periplasm] + H+ [periplasm] -> Ferrichrome minus Fe(III) [extracellular space] + H+ [cytosol]

46. ferrichrome Fe(III)-loading reaction (spontaneous) (FECRMexs)
   Fe3+ + Ferrichrome minus Fe(III) -> Ferrichrome  (extracellular space)
   Genes: none (spontaneous)

47. Ferrichrome reductase (FECRMR2)
   2 Ferrichrome + Reduced FMN -> 2 Fe2+ + 2 Ferrichrome minus Fe(III) + FMN + 2 H+  (cytosol)

48. Ferrichrome reductase (FECRMR3)
   2 Ferrichrome + Reduced riboflavin -> 2 Fe2+ + 2 Ferrichrome minus Fe(III) + 2 H+ + Riboflavin  (cytosol)

49. Fe-enterobactin transport via ABC system (periplasm) (FEENTERabcpp), EC 3.6.3.34
   ATP [cytosol] + Fe-enterobactin [periplasm] + H2O [cytosol] -> ADP [cytosol] + Fe-enterobactin [cytosol] + H+ [cytosol] + Phosphate [cytosol]
   Genes: ECDH10B_0552 and ECDH10B_0548 and ECDH10B_0550 and ECDH10B_0549

50. Enterochelin Esterase (Fe containing) (ENTERES2)
   Fe-enterobactin + 3 H2O -> 3 2,3-dihydroxybenzoylserine + Fe3+ + 3 H+  (cytosol)
   Genes: ECDH10B_0544

51. Fe-enterobactin reduction (Fe(III)-unloading) (FEENTERR1)
   FADH2 + 2 Fe-enterobactin -> 2 Enterochelin + FAD + 2 Fe2+ + 2 H+  (cytosol)

52. Enterochelin Esterase (ENTERES), EC 3.1.1
   Enterochelin + 3 H2O -> 3 2,3-dihydroxybenzoylserine + 3 H+  (cytosol)
   Genes: ECDH10B_0544

53. enterobactin hydrolase (ENTERH)
   Enterochelin + H2O -> 2-3-dihydroxybenzoylserine trimer  (cytosol)
   Genes: ECDH10B_0544

54. Fe-enterobactin reduction (Fe(III)-unloading) (FEENTERR2)
   2 Fe-enterobactin + Reduced FMN -> 2 Enterochelin + 2 Fe2+ + FMN + 2 H+  (cytosol)

55. Fe-enterobactin reduction (Fe(III)-unloading) (FEENTERR3)
   2 Fe-enterobactin + Reduced riboflavin -> 2 Enterochelin + 2 Fe2+ + 2 H+ + Riboflavin  (cytosol)

56. enterochelin transport (secretion periplasm) (FEENTERtex)
   Enterochelin [periplasm] + H+ [periplasm] -> Enterochelin [extracellular space] + H+ [cytosol]
   Genes: ECDH10B_3209

57. enterobactin Fe(III) binding (spontaneous) (FEENTERexs)
   Enterochelin + Fe3+ -> Fe-enterobactin  (extracellular space)
   Genes: none (spontaneous)

58. ferroxamine transport via ABC system (periplasm) (FEOXAMabcpp)
   ATP [cytosol] + ferroxamine [periplasm] + H2O [cytosol] -> ADP [cytosol] + ferroxamine [cytosol] + H+ [cytosol] + Phosphate [cytosol]
   Genes: ECDH10B_0133 and ECDH10B_0131 and ECDH10B_0132

59. ferroxamine reductase (FEOXAMR1)
   FADH2 + 2 ferroxamine -> FAD + 2 Fe2+ + 2 ferroxamine minus Fe(3) + 2 H+  (cytosol)
   Genes: ECDH10B_4523

60. ferroxamine (minus Fe3) secretion (to periplasm) (FEOXAMUtpp)
   ferroxamine minus Fe(3) [cytosol] + H+ [periplasm] -> ferroxamine minus Fe(3) [periplasm] + H+ [cytosol]

61. ferroxamine (minus Fe3) secretion (to extracellular) (FEOXAMUtex)
   ferroxamine minus Fe(3) [periplasm] + H+ [periplasm] -> ferroxamine minus Fe(3) [extracellular space] + H+ [cytosol]

62. ferroxamine Fe3-loading reaction (spontaneous) (FEOXAMexs)
   Fe3+ + ferroxamine minus Fe(3) -> ferroxamine  (extracellular space)
   Genes: none (spontaneous)

63. ferroxamine reductase (FEOXAMR2)
   2 ferroxamine + Reduced FMN -> 2 Fe2+ + 2 ferroxamine minus Fe(3) + FMN + 2 H+  (cytosol)
   Genes: ECDH10B_4523

64. ferroxamine reductase (FEOXAMR3)
   2 ferroxamine + Reduced riboflavin -> 2 Fe2+ + 2 ferroxamine minus Fe(3) + 2 H+ + Riboflavin  (cytosol)
   Genes: ECDH10B_4523

65. Hydrogen sulfide oxidation (H2SO)
   Hydrogen sulfide + 2 O2 -> 2 H+ + Sulfate  (cytosol)

66. Mercury (Hg+2) ABC transporter (periplasm) (HG2abcpp)
   ATP [cytosol] + H2O [cytosol] + Hg2+ [cytosol] -> ADP [cytosol] + H+ [cytosol] + Hg2+ [periplasm] + Phosphate [cytosol]
   Genes: ECDH10B_3643

67. mercury (Hg+2) transport out via proton antiport (periplasm) (HG2t3pp)
   H+ [periplasm] + Hg2+ [cytosol] -> H+ [cytosol] + Hg2+ [periplasm]
   Genes: ECDH10B_4104

68. magnesium (Mg+2) transport in/out via proton antiport (periplasm) (MG2t3_2pp)
   2 H+ [cytosol] + magnesium [periplasm] <-> 2 H+ [periplasm] + magnesium [cytosol]

69. magnesium (+2) transport in via diffusion (MG2tpp)
   magnesium [periplasm] -> magnesium [cytosol]
   Genes: ECDH10B_4007

70. Magnesium (Mg+2) ABC transporter (ubtake, periplasm) (MG2uabcpp), EC 3.6.3.2
   ATP [cytosol] + H2O [cytosol] + magnesium [periplasm] -> ADP [cytosol] + H+ [cytosol] + magnesium [cytosol] + Phosphate [cytosol]
   Genes: ECDH10B_4437

71. molybdate transport via ABC system (periplasm) (MOBDabcpp), EC 3.6.3.29
   ATP [cytosol] + H2O [cytosol] + Molybdate [periplasm] -> ADP [cytosol] + H+ [cytosol] + Molybdate [cytosol] + Phosphate [cytosol]
   Genes: (ECDH10B_0831 and ECDH10B_0832 and ECDH10B_0833) or (ECDH10B_2587 and ECDH10B_2589 and ECDH10B_2588 and ECDH10B_4106) or (ECDH10B_2587 and ECDH10B_2590 and ECDH10B_2589 and ECDH10B_2588)

72. nitrious oxide transport (diffusion) (N2Otpp)
   Nitrous oxide [periplasm] <-> Nitrous oxide [cytosol]
   Genes: none (spontaneous)

73. sodium proton antiporter (H:NA is 1.5) (periplasm) (NAt3_1p5pp)
   3 H+ [periplasm] + 2 Sodium [cytosol] -> 3 H+ [cytosol] + 2 Sodium [periplasm]
   Genes: ECDH10B_1239

74. sodium proton antiporter (H:NA is 2) (periplasm) (NAt3_2pp)
   2 H+ [periplasm] + Sodium [cytosol] -> 2 H+ [cytosol] + Sodium [periplasm]
   Genes: ECDH10B_0020

75. sodium transport out via proton antiport (cytoplasm to periplasm) (NAt3pp)
   H+ [periplasm] + Sodium [cytosol] -> H+ [cytosol] + Sodium [periplasm]
   Genes: ECDH10B_0911 or ECDH10B_1275

76. ammonia reversible transport (periplasm) (NH4tpp)
   Ammonium [periplasm] <-> Ammonium [cytosol]
   Genes: ECDH10B_0407 (can also be spontaneous)

77. NO transport (diffusion) (NOtpp)
   Nitric oxide [periplasm] <-> Nitric oxide [cytosol]
   Genes: none (spontaneous)

78. o2 transport via diffusion (periplasm) (O2tpp)
   O2 [periplasm] <-> O2 [cytosol]
   Genes: none (spontaneous)

79. phosphate reversible transport via symport (periplasm) (PIt2rpp)
   H+ [periplasm] + Phosphate [periplasm] <-> H+ [cytosol] + Phosphate [cytosol]
   Genes: ECDH10B_3164

80. phosphate transport via ABC system (uptake, periplasm) (PIuabcpp), EC 3.6.3.27
   ATP [cytosol] + H2O [cytosol] + Phosphate [periplasm] -> ADP [cytosol] + H+ [cytosol] + 2 Phosphate [cytosol]
   Genes: ECDH10B_3913 and ECDH10B_3912 and ECDH10B_3914 and ECDH10B_3915

81. selenate transport via proton symport (periplasm) (SELtpp)
   2 H+ [periplasm] + Selenate [periplasm] -> 2 H+ [cytosol] + Selenate [cytosol]
   Genes: ECDH10B_2587 and ECDH10B_2590 and ECDH10B_2589 and ECDH10B_2588

82. selenate reductase (SELR)
   Menaquinol 8 + Selenate -> H2O + Menaquinone 8 + selenite  (cytosol)
   Genes: ECDH10B_1720 and ECDH10B_1721 and ECDH10B_1722 and ECDH10B_1723

83. selenate glutathione reductase (SELGTHR)
   4 Reduced glutathione + 2 H+ + selenite -> Selenodiglutathione + Oxidized glutathione + 3 H2O  (cytosol)

84. selenate glutathione reductase II (SELGTHR2)
   Selenodiglutathione + H+ + NADPH -> Glutathiolselenolate + Reduced glutathione + NADP+  (cytosol)

85. selenate glutathione reductase III (SELGTHR3)
   Glutathiolselenolate + NADPH -> Reduced glutathione + NADP+ + Selenide  (cytosol)

86. arsenate reductase (ASR), EC 1.20.4.1
   arsenate + 2 Reduced glutathione -> arsenite + Oxidized glutathione + H2O  (cytosol)
   Genes: ECDH10B_3679 and ECDH10B_1135

87. selenite transport via proton symport (periplasm) (SLNTtpp)
   H+ [periplasm] + selenite [periplasm] -> H+ [cytosol] + selenite [cytosol]
   Genes: ECDH10B_2587 and ECDH10B_2590 and ECDH10B_2589 and ECDH10B_2588

88. SO2 transport via diffusion (periplasm) (SO2tpp)
   sulfur dioxide [periplasm] <-> sulfur dioxide [cytosol]
   Genes: none (spontaneous)

89. sulfate transport in via proton symport (periplasm to cytoplasm) (SO4t2pp)
   H+ [periplasm] + Sulfate [periplasm] -> H+ [cytosol] + Sulfate [cytosol]
   Genes: ECDH10B_1259

90. sulfate transport via ABC system (periplasm) (SULabcpp), EC 3.6.3.25
   ATP [cytosol] + H2O [cytosol] + Sulfate [periplasm] -> ADP [cytosol] + H+ [cytosol] + Phosphate [cytosol] + Sulfate [cytosol]
   Genes: (ECDH10B_2587 and ECDH10B_2590 and ECDH10B_2589 and ECDH10B_2588) or (ECDH10B_0831 and ECDH10B_0832 and ECDH10B_0833) or (ECDH10B_2587 and ECDH10B_2589 and ECDH10B_2588 and ECDH10B_4106)

91. thiosulfate transport via ABC system (periplasm) (TSULabcpp), EC 3.6.3.25
   ATP [cytosol] + H2O [cytosol] + Thiosulfate [periplasm] -> ADP [cytosol] + H+ [cytosol] + Phosphate [cytosol] + Thiosulfate [cytosol]
   Genes: (ECDH10B_2587 and ECDH10B_2590 and ECDH10B_2589 and ECDH10B_2588) or (ECDH10B_2587 and ECDH10B_2589 and ECDH10B_2588 and ECDH10B_4106)

92. tungstate transport via ABC system (periplasm) (TUNGSabcpp), EC 3.6.3.55
   ATP [cytosol] + H2O [cytosol] + tungstate [periplasm] -> ADP [cytosol] + H+ [cytosol] + Phosphate [cytosol] + tungstate [cytosol]
   Genes: ECDH10B_0831 and ECDH10B_0832 and ECDH10B_0833

93. Salmochelin S4 Fe III transport via ABC system periplasm (SALCHS4FEabcpp)
   ATP [cytosol] + H2O [cytosol] + Salmochelin-S4-Fe-III [periplasm] -> ADP [cytosol] + H+ [cytosol] + Phosphate [cytosol] + Salmochelin-S4-Fe-III [cytosol]
   Genes: ECDH10B_0552 and ECDH10B_0548 and ECDH10B_0550 and ECDH10B_0549

94. Salmochelin S4 Fe III binding spontaneous (SALCHS4FEexs)
   Fe3+ + Salmochelin-S4 -> Salmochelin-S4-Fe-III  (extracellular space)
   Genes: none (spontaneous)

95. Salmochelin s2 Fe III sequestration (SALCHS2FEexs)
   Fe3+ + Salmochelin-S2 -> Salmochelin-S2-Fe-III  (extracellular space)
   Genes: none (spontaneous)

96. Salmochelin s2 Fe III transport via ABC system periplasm (SALCHS2FEabcpp)
   ATP [cytosol] + H2O [cytosol] + Salmochelin-S2-Fe-III [periplasm] -> ADP [cytosol] + H+ [cytosol] + Phosphate [cytosol] + Salmochelin-S2-Fe-III [cytosol]
   Genes: ECDH10B_0552 and ECDH10B_0548 and ECDH10B_0550 and ECDH10B_0549

97. Cadmium (Cd+2) ABC transporter (periplasm) (CD2abcpp), EC 3.6.3.3, 3.6.3.46
   ATP [cytosol] + Cadmium [cytosol] + H2O [cytosol] -> ADP [cytosol] + Cadmium [periplasm] + H+ [cytosol] + Phosphate [cytosol]
   Genes: ECDH10B_3643

98. cadmium (+2) transport in via permease (no H+) (CD2tpp)
   Cadmium [periplasm] -> Cadmium [cytosol]
   Genes: ECDH10B_3214

99. cadmium (Cd+2) transport out via proton antiport (periplasm) (CD2t3pp)
   Cadmium [cytosol] + H+ [periplasm] -> Cadmium [periplasm] + H+ [cytosol]
   Genes: ECDH10B_4104 or ECDH10B_0819

100. Cobalt (Co+2) ABC transporter (periplasm) (COBALT2abcpp)
   ATP [cytosol] + Co2+ [cytosol] + H2O [cytosol] -> ADP [cytosol] + Co2+ [periplasm] + H+ [cytosol] + Phosphate [cytosol]
   Genes: ECDH10B_3643

101. cobalt transport in via permease (no H+) (COBALT2tpp)
   Co2+ [periplasm] -> Co2+ [cytosol]
   Genes: ECDH10B_3214 or ECDH10B_4007

102. cobalt (Co+2) transport out via proton antiport (periplasm) (COBALT2t3pp)
   Co2+ [cytosol] + H+ [periplasm] -> Co2+ [periplasm] + H+ [cytosol]
   Genes: ECDH10B_0819 or ECDH10B_4104

103. Potassium ABC transporter (periplasm) (Kabcpp), EC 3.6.3.10, 3.6.3.12
   ATP [cytosol] + H2O [cytosol] + potassium [periplasm] -> ADP [cytosol] + H+ [cytosol] + potassium [cytosol] + Phosphate [cytosol]
   Genes: ECDH10B_0764 and ECDH10B_0763 and ECDH10B_0762

104. potassium transport out via proton antiport (periplasm) (Kt3pp)
   H+ [periplasm] + potassium [cytosol] -> H+ [cytosol] + potassium [periplasm]
   Genes: ECDH10B_1275 or ECDH10B_0911 or ECDH10B_3526 or ECDH10B_0048

105. potassium transport in via proton symport (periplasm) (Kt2pp)
   H+ [periplasm] + potassium [periplasm] -> H+ [cytosol] + potassium [cytosol]
   Genes: (ECDH10B_1408 and trkA and ECDH10B_4038) or ECDH10B_1312 or (ECDH10B_1408 and trkA and ECDH10B_1486) or ECDH10B_3935

106. manganese (Mn+2) transport out via proton antiport (periplasm) (MN2t3pp)
   H+ [periplasm] + Mn2+ [cytosol] -> H+ [cytosol] + Mn2+ [periplasm]
   Genes: ECDH10B_4104 or ECDH10B_0819

107. manganese transport in via permease (no H+) (MN2tpp)
   Mn2+ [periplasm] -> Mn2+ [cytosol]
   Genes: ECDH10B_3214

108. Nickle (Ni+2) ABC transporter (periplasm) (NI2abcpp), EC 3.6.3.24
   ATP [cytosol] + H2O [cytosol] + nickel [cytosol] -> ADP [cytosol] + H+ [cytosol] + nickel [periplasm] + Phosphate [cytosol]
   Genes: ECDH10B_3643

109. nickel (+2) transport in via permease (no H+) (NI2tpp)
   nickel [periplasm] -> nickel [cytosol]
   Genes: ECDH10B_4007

110. nickle (Ni+2) transport out via proton antiport (periplasm) (NI2t3pp)
   H+ [periplasm] + nickel [cytosol] -> H+ [cytosol] + nickel [periplasm]
   Genes: ECDH10B_4104 or ECDH10B_0819

111. nickel transport via ABC system (uptake, periplasm) (NI2uabcpp), EC 3.6.3.24
   ATP [cytosol] + H2O [cytosol] + nickel [periplasm] -> ADP [cytosol] + H+ [cytosol] + nickel [cytosol] + Phosphate [cytosol]
   Genes: (ECDH10B_3650 and ECDH10B_3651 and ECDH10B_3652 and ECDH10B_3653 and ECDH10B_3654) or ECDH10B_4437

112. nitrite transport in via proton symport, reversible (periplasm) (NO2t2rpp)
   H+ [periplasm] + Nitrite [periplasm] <-> H+ [cytosol] + Nitrite [cytosol]
   Genes: ECDH10B_3543 or ECDH10B_1282

113. nitrate transport in via nitrite antiport (periplasm) (NO3t7pp)
   Nitrite [cytosol] + Nitrate [periplasm] -> Nitrite [periplasm] + Nitrate [cytosol]
   Genes: ECDH10B_1282

114. Zinc (Zn+2) ABC transporter, efflux (periplasm) (ZN2abcpp), EC 3.6.3.5
   ATP [cytosol] + H2O [cytosol] + Zinc [cytosol] -> ADP [cytosol] + H+ [cytosol] + Phosphate [cytosol] + Zinc [periplasm]
   Genes: ECDH10B_3643

115. zinc transport in via permease (no H+) (ZN2tpp)
   Zinc [periplasm] -> Zinc [cytosol]
   Genes: ECDH10B_3214

116. zinc (Zn+2) transport out via proton antiport (periplasm) (ZN2t3pp)
   H+ [periplasm] + Zinc [cytosol] -> H+ [cytosol] + Zinc [periplasm]
   Genes: ECDH10B_4104 or ECDH10B_0819

117. zinc (Zn+2) transport via ABC system (periplasm) (ZNabcpp), EC 3.6.3.5
   ATP [cytosol] + H2O [cytosol] + Zinc [periplasm] -> ADP [cytosol] + H+ [cytosol] + Phosphate [cytosol] + Zinc [cytosol]
   Genes: ECDH10B_1998 and ECDH10B_2000 and ECDH10B_1999

Genes: ECDH10B_0530, ECDH10B_0531, ECDH10B_0532, ECDH10B_0533, ECDH10B_3679, ECDH10B_1135, ECDH10B_1275, ECDH10B_3370, ECDH10B_3643, ECDH10B_4104, ECDH10B_0819, ECDH10B_3214, ECDH10B_0135, ECDH10B_1725, ECDH10B_4007, ECDH10B_0103, ECDH10B_0441, ECDH10B_1425, ECDH10B_0544, ECDH10B_1005, ECDH10B_3584, ECDH10B_2556, ECDH10B_4488, ECDH10B_4487, ECDH10B_4486, ECDH10B_4485, ECDH10B_0552, ECDH10B_0548, ECDH10B_0550, ECDH10B_0549, ECDH10B_0133, ECDH10B_0131, ECDH10B_0132, ECDH10B_3209, ECDH10B_4523, ECDH10B_0764, ECDH10B_0763, ECDH10B_0762, ECDH10B_1408, trkA, ECDH10B_4038, ECDH10B_1312, ECDH10B_1486, ECDH10B_3935, ECDH10B_0911, ECDH10B_3526, ECDH10B_0048, ECDH10B_4437, ECDH10B_0831, ECDH10B_0832, ECDH10B_0833, ECDH10B_2587, ECDH10B_2589, ECDH10B_2588, ECDH10B_4106, ECDH10B_2590, ECDH10B_1239, ECDH10B_0020, ECDH10B_0407, ECDH10B_3650, ECDH10B_3651, ECDH10B_3652, ECDH10B_3653, ECDH10B_3654, ECDH10B_3543, ECDH10B_1282, ECDH10B_3164, ECDH10B_3913, ECDH10B_3912, ECDH10B_3914, ECDH10B_3915, ECDH10B_1720, ECDH10B_1721, ECDH10B_1722, ECDH10B_1723, ECDH10B_1259, ECDH10B_1998, ECDH10B_2000, ECDH10B_1999